coenzyme A biosynthesis II (eukaryotic) in an organism or community that the file does not name
Subsystem of agita_genomic (mishakula-group/Dechloromonas_agitata_GSM), a genome-scale metabolic model of an organism or community that the file does not name. It holds 3 reactions and 3 genes.

1. ATP:dephospho-CoA 3'-phosphotransferase, EC 2.7.1.24
   ATP-c0 + Dephospho-CoA-c0 -> H+-c0 + ADP-c0 + CoA-c0  (cytosol)
   Genes: NZ_KI912532_1_1372040_1372660

2. N-[(R)-4'-Phosphopantothenoyl]-L-cysteine carboxy-lyase, EC 4.1.1.36
   H+-c0 + (R)-4'-Phosphopantothenoyl-L-cysteine-c0 -> CO2-c0 + Phosphopantetheine-c0  (cytosol)
   Genes: NZ_KI912532_1_3503578_3502409

3. ATP:pantetheine-4'-phosphate adenylyltransferase, EC 2.7.7.3
   ATP-c0 + Phosphopantetheine-c0 <-> PPi-c0 + Dephospho-CoA-c0  (cytosol)
   Genes: NZ_KI912532_1_1358816_1358352